bin16.mdl (vicru93/Community-scale-metabolic-modelling-in-AD): Oxidative Phosphorylation
Organism: an organism or community that the file does not name
4 reactions and 8 genes.
The model file names no subsystems; reactions are grouped by the subsystem or pathway that their identifiers have in BiGG, VMH, KEGG or MetaCyc, so a group may be only a fragment of its pathway.

- FADH2 + Ubiquinone-8 => FAD + H+ + Ubiquinol-8 in the cytosol. succinate dehyrdogenase, encoded by bin16_IDBA_re-assembly_contigs.fa_assembly.RAST.CDS.1191_mRNA and bin16_IDBA_re-assembly_contigs.fa_assembly.RAST.CDS.1191 and bin16_IDBA_re-assembly_contigs.fa_assembly.RAST.CDS.1190 and bin16_IDBA_re-assembly_contigs.fa_assembly.RAST.CDS.1190_mRNA.
- NADH + H+ + Menaquinone 8 => NAD + Menaquinol 8 in the cytosol. NADH dehydrogenase (menaquinone-8 & 0 protons) (EC 1.6.5.3), encoded by bin16_IDBA_re-assembly_contigs.fa_assembly.RAST.CDS.1910 and bin16_IDBA_re-assembly_contigs.fa_assembly.RAST.CDS.1910_mRNA.
- NADH + H+ + 2-Demethylmenaquinone 8 => NAD + 2-Demethylmenaquinol 8 in the cytosol. quinone reductase (EC 1.6.5.3, 1.6.5.2), encoded by bin16_IDBA_re-assembly_contigs.fa_assembly.RAST.CDS.1910 and bin16_IDBA_re-assembly_contigs.fa_assembly.RAST.CDS.1910_mRNA.
- 2 H+ [cytosol] + H2 [cytosol] + Ubiquinone-8 [cytosol] => 2 H+ [extracellular space] + Ubiquinol-8 [cytosol]. hydrogenase (ubiquinone-8: 2 protons) (periplasm) (EC 1.18.99.1), encoded by bin16_IDBA_re-assembly_contigs.fa_assembly.RAST.CDS.2106_mRNA and bin16_IDBA_re-assembly_contigs.fa_assembly.RAST.CDS.2106.